One subsystem of Path2Models BMID000000140661, a genome-scale metabolic model of Acinetobacter baumannii (strain SDF): 2 reactions and 2 genes.
The model assigns no subsystems; reactions are grouped by the KEGG pathway of their KEGG reaction, so a group may be only a fragment of its pathway. Arrows are two-way because the pipeline did not curate directions.

reaction | equation | compartment | EC | gene rule | PMID
FMNH2:NADP+ oxidoreductase | 2 H(+) + flavin mononucleotide + NADPH ⇌ FMNH2 + NADP(+) | intracellular | 1.5.1.-, 1.5.1.29, 1.5.1.38, 1.5.1.39 | ABSDF3432 or MetaCyc_GCL9_3326_MONOMER | -
FMNH2:NAD+ oxidoreductase | 2 H(+) + NADH(2-) + flavin mononucleotide ⇌ FMNH2 + NAD(+) | intracellular | 1.5.1.-, 1.5.1.29, 1.5.1.39, 1.5.1.41, 1.5.1.42 | ABSDF3432 | -

Subsystem: Butirosin and neomycin biosynthesis